EMBL GEMs Sphingomonas paucimobilis NBRC 13935: Folate Metabolism
Organism: Sphingomonas paucimobilis NBRC 13935
13 reactions and 9 genes.
The model file names no subsystems; reactions are grouped by the subsystem or pathway that their identifiers have in BiGG, VMH, KEGG or MetaCyc, so a group may be only a fragment of its pathway.

1. Folate reductase (FOLR2), EC 1.5.1.3
   NADPH + Folate -> 7,8-Dihydrofolate + NADP+  (cytosol)
   Genes: I6G65_RS07430

2. Glycolaldehyde dehydrogenase (GCALDD), EC 1.2.1.21
   Glycolaldehyde + H2O + NAD+ -> Glycolate + 2 H+ + NADH  (cytosol)
   Genes: I6G65_RS10995

3. 2-amino-4-hydroxy-6-hydroxymethyldihydropteridine diphosphokinase (HPPK)
   ATP + 2 Amino 4 hydroxy 6 hydroxymethyl 7 8 dihydropteridine -> AMP + H+ + 2 Amino 4 hydroxy 6 hydroxymethyl 7 8 dihydropteridine diphosphate  (cytosol)
   Genes: folK

4. Dihydropteroate synthase (FOLD3), EC 2.5.1.15
   4-Aminobenzoate + 2 Amino 4 hydroxy 6 hydroxymethyl 7 8 dihydropteridine diphosphate -> Dihydropteroate + Diphosphate  (cytosol)
   Genes: folK or folP

5. Methylenetetrahydrofolate dehydrogenase (NADP) (MTHFD), EC 1.5.1.5
   5,10-Methylenetetrahydrofolate + NADP+ <-> 5,10-Methenyltetrahydrofolate + NADPH  (cytosol)
   Genes: folD

6. Methenyltetrahydrofolate cyclohydrolase (MTHFC), EC 3.5.4.9
   H2O + 5,10-Methenyltetrahydrofolate <-> 10-Formyltetrahydrofolate + H+  (cytosol)
   Genes: folD

7. Formyltetrahydrofolate deformylase (FTHFD), EC 3.5.1.10
   10-Formyltetrahydrofolate + H2O -> Formate + H+ + 5,6,7,8-Tetrahydrofolate  (cytosol)
   Genes: purU or purU

8. Tetrahydrofolate aminomethyltransferase (THFAT), EC 2.1.2.10
   H2O + 5,10-Methenyltetrahydrofolate -> 5-Formyltetrahydrofolate + H+  (cytosol)
   Genes: glyA

9. Aminomethyltransferase (FOMETRi), EC 2.1.2.10
   5-Formyltetrahydrofolate + H+ -> H2O + 5,10-Methenyltetrahydrofolate  (cytosol)
   Genes: I6G65_RS03120

10. 5 formethyltetrahydrofolate cyclo ligase (FTHFCL), EC 6.3.3.2
   5-Formyltetrahydrofolate + ATP -> ADP + 5,10-Methenyltetrahydrofolate + Phosphate  (cytosol)
   Genes: I6G65_RS03120

11. 5-Formyltetrahydrofolate (GLUFT), EC 2.1.2.5
   5-Formyltetrahydrofolate + L-Glutamate + H+ -> 5,6,7,8-Tetrahydrofolate + N-Formyl-L-glutamate  (cytosol)

12. 5,10-methylenetetrahydrofolate reductase (NADH) (MTHFR2), EC 1.5.1.20
   2 H+ + 5,10-Methylenetetrahydrofolate + NADH -> 5-Methyltetrahydrofolate + NAD+  (cytosol)
   Genes: metF

13. 5,10-methylenetetrahydrofolate reductase (NADH) (MTHFR2_1), EC 1.5.1.20
   H+ + 5,10-Methylenetetrahydrofolate + NADH -> 5-Methyltetrahydrofolate + NAD+  (cytosol)
   Genes: metF

Genes: folK, folP, I6G65_RS07430, I6G65_RS03120, purU, I6G65_RS10995, folD, metF, glyA